# Biosynthesis of various plant secondary metabolites - Listeria monocytogenes F2365 (serotype 4b)
KEGG pathway lmf00999
Organism: Listeria monocytogenes F2365 (serotype 4b) (Prokaryotes > Bacteria > Bacilli > Listeria)
Derived from the reference map by orthology, which does not show that the pathway is active here.
Class: Metabolism > Biosynthesis of other secondary metabolites

## Reactions
* L-Methionine => S-Adenosyl-L-methionine. Orthophosphate + Diphosphate + S-Adenosyl-L-methionine <=> ATP + L-Methionine + H2O (R00177, EC 2.5.1.6). Catalysed by S-adenosylmethionine synthetase: metK (LMOf2365_1688).
* cis-beta-D-Glucosyl-2-hydroxycinnamate => cis-2-Hydroxycinnamate. cis-beta-D-Glucosyl-2-hydroxycinnamate + H2O <=> cis-2-Hydroxycinnamate + D-Glucose (R04998, EC 3.2.1.21). Catalysed by beta-glucosidase: bglX-1 (LMOf2365_1753), bglX-2 (LMOf2365_2772); beta-glucosidase: LMOf2365_0388.
* 3-Dehydroshikimate => 3,5-Dehydroshikimate. 3-Dehydroshikimate + NADP+ <=> 3,5-Dehydroshikimate + NADPH + H+ (R12885, EC 1.1.1.25). Catalysed by shikimate dehydrogenase: aroE-2 (LMOf2365_1509).
